pcSecPichia (edkerk/pcSecYeastSpecies): Transport (part 6 of 31)
Organism: Komagataella phaffii GS115
6203 reactions and 186 genes.
The model file names no subsystems; reactions are grouped by the subsystem or pathway that their identifiers have in BiGG, VMH, KEGG or MetaCyc, so a group may be only a fragment of its pathway.

- PAS_chr1-1_0063_folding [endoplasmic reticulum membrane] => ATPH1_no_1_fwd_complex [cytoplasm]. ATPH1_no_1_fwd_complex_formation, no gene assigned.
- PAS_chr1-1_0063_folding [endoplasmic reticulum membrane] => NDP1_no_1_fwd_complex [cytoplasm]. NDP1_no_1_fwd_complex_formation, no gene assigned.
- PAS_chr1-1_0063_folding [endoplasmic reticulum membrane] => NDP7_no_1_fwd_complex [cytoplasm]. NDP7_no_1_fwd_complex_formation, no gene assigned.
- PAS_chr1-1_0063_folding [endoplasmic reticulum membrane] => GTPH1_no_1_fwd_complex [cytoplasm]. GTPH1_no_1_fwd_complex_formation, no gene assigned.
- PAS_chr1-1_0063_folding [endoplasmic reticulum membrane] => NDP3_no_1_fwd_complex [cytoplasm]. NDP3_no_1_fwd_complex_formation, no gene assigned.
- PAS_chr1-1_0063_folding [endoplasmic reticulum membrane] => UTPH1_no_1_fwd_complex [cytoplasm]. UTPH1_no_1_fwd_complex_formation, no gene assigned.
- 14 H2O [cytoplasm] + 14 ATP [cytoplasm] + PAS_chr1-1_0069_translocate_3 [cytoplasm] => 14 H+ [cytoplasm] + 14 Phosphate [cytoplasm] + 14 ADP [cytoplasm] + PAS_chr1-1_0069 [endoplasmic reticulum]. PAS_chr1-1_0069_Post_translation_PSTA_sec_BIP_NEFS_complex, no gene assigned.
- H2O [cytoplasm] + PAS_chr1-1_0069_translocate_3 [cytoplasm] => PAS_chr1-1_0069 [endoplasmic reticulum] + PAS_chr1-1_0069_sp [endoplasmic reticulum]. PAS_chr1-1_0069_Signal peptidase, no gene assigned.
- PAS_chr1-1_0069_sp [endoplasmic reticulum] => PAS_chr1-1_0069_sp [cytoplasm]. PAS_chr1-1_0069_export sp to cytosol, no gene assigned.
- 8 Ubiquitin_for_Transfer [cytoplasm] + PAS_chr1-1_0069_OG_M1_M9_misf_G5 [endoplasmic reticulum] => 8 Ubiquitin [cytoplasm] + PAS_chr1-1_0069_OG_M1_M9_misf_G6 [cytoplasm]. PAS chr1-1 0069 OG M1 M9 ERADM sec Sbh1p Sss1p Ssh1p Cdc48p Ubx2p Ufd1p Npl4p complex, no gene assigned.
- PAS_chr1-1_0069_OG_M1_M9_misf_G6 [cytoplasm] => 2 N-Acetyl-D-glucosamine 1-phosphate [cytoplasm] + 8 D-Mannose [endoplasmic reticulum] + PAS_chr1-1_0069_misfolding [cytoplasm]. PAS chr1-1 0069 OG M1 M9 ERAD sec Dsk2p Rad23p Png1p Uba1p complex, no gene assigned.
- PAS_chr1-1_0069_OG_M1_M8_COP_coated [endoplasmic reticulum] => PAS_chr1-1_0069_OG_M1_M8_COP_coated [cytoplasm]. PAS_chr1-1_0069_OG_M1_M8_COPII_common_ERGLA_Sec12p_Sar1p_Sec23p_Sec24p_Erv29p COPII formation, no gene assigned.
- H2O [cytoplasm] + GTP [cytoplasm] + PAS_chr1-1_0069_OG_M1_M8_COP_coated [cytoplasm] => H+ [cytoplasm] + Phosphate [cytoplasm] + GDP [cytoplasm] + PAS_chr1-1_0069_OG_M1_M8 [Golgi]. PAS_chr1-1_0069_OG_M1_M8_COPII_common_ERGLA_Ypt1p_Uso1p_bug1p_Bet3p_Bet5p_Trs20p_Trs23p_Trs31p_Trs33p COPII fusion, no gene assigned.
- 2 H2O [cytoplasm] + 2 GTP [cytoplasm] + PAS_chr1-1_0069_OG_M1_M8_GNG_G4_GOG_G1_mature [Golgi] => 2 H+ [cytoplasm] + 2 Phosphate [cytoplasm] + 2 GDP [cytoplasm] + PAS_chr1-1_0069_OG_M1_M8_GNG_G4_GOG_G1_mature_COPI_G1 [cytoplasm]. PAS chr1-1 0069 OG M1 M8 GNG G4 GOG G1 mature GLER COPI formation Arf1p Gea2p Rer1p Erd2p Cop1p Sec26p Sec27p Sec21p Ret2p Sec28p Ret3p, no gene assigned.
- PAS_chr1-1_0069_OG_M1_M8_GNG_G4_GOG_G1_mature_COPI_G1 [cytoplasm] => PAS_chr1-1_0069_mature [endoplasmic reticulum]. PAS chr1-1 0069 OG M1 M8 GNG G4 GOG G1 mature GLER COPI uncoating and fission Rer1p Ret2p Cop1p Sec27p Sec21p Bet1p, no gene assigned.
- PAS_chr1-1_0069_mature [endoplasmic reticulum] => PAS_chr1-1_0069_folding [endoplasmic reticulum membrane]. PAS_chr1-1_0069_OG_M1_M8_GNG_G4_GOG_G1_mature_GLER3_final demand, no gene assigned.
- PAS_chr1-1_0069_folding [endoplasmic reticulum membrane] => GLYCt2_no_1_fwd_complex [cytoplasm]. GLYCt2_no_1_fwd_complex_formation, no gene assigned.
- 8 H2O [cytoplasm] + 8 ATP [cytoplasm] + PAS_chr1-1_0081_translocate_3 [cytoplasm] => 8 H+ [cytoplasm] + 8 Phosphate [cytoplasm] + 8 ADP [cytoplasm] + PAS_chr1-1_0081 [endoplasmic reticulum]. PAS_chr1-1_0081_Post_translation_PSTA_sec_BIP_NEFS_complex, no gene assigned.
- H2O [cytoplasm] + PAS_chr1-1_0081_translocate_3 [cytoplasm] => PAS_chr1-1_0081 [endoplasmic reticulum] + PAS_chr1-1_0081_sp [endoplasmic reticulum]. PAS_chr1-1_0081_Signal peptidase, no gene assigned.
- PAS_chr1-1_0081_sp [endoplasmic reticulum] => PAS_chr1-1_0081_sp [cytoplasm]. PAS_chr1-1_0081_export sp to cytosol, no gene assigned.
- 8 Ubiquitin_for_Transfer [cytoplasm] + PAS_chr1-1_0081_misf_G5 [endoplasmic reticulum] => 8 Ubiquitin [cytoplasm] + PAS_chr1-1_0081_misf_G6 [cytoplasm]. PAS_chr1-1_0081_Survaliancecplx formation of misfoled protein_Yos9p_Hrd1p_Hrd3p, no gene assigned.
- PAS_chr1-1_0081_COP_coated [endoplasmic reticulum] => PAS_chr1-1_0081_COP_coated [cytoplasm]. PAS_chr1-1_0081_COPII_common_ERGLA_Sec12p_Sar1p_Sec23p_Sec24p_Erv29p COPII formation, no gene assigned.
- H2O [cytoplasm] + GTP [cytoplasm] + PAS_chr1-1_0081_COP_coated [cytoplasm] => H+ [cytoplasm] + Phosphate [cytoplasm] + GDP [cytoplasm] + PAS_chr1-1_0081 [Golgi]. PAS_chr1-1_0081_COPII_common_ERGLA_Ypt1p_Uso1p_bug1p_Bet3p_Bet5p_Trs20p_Trs23p_Trs31p_Trs33p COPII fusion, no gene assigned.
- PAS_chr1-1_0081_mature [Golgi] => PAS_chr1-1_0081_folding [mitochondrion]. PAS chr1-1 0081 mature transportFromGolgiToOthercompartment, no gene assigned.
- PAS_chr1-1_0081_folding [mitochondrion] => H2Stm_no_1_fwd_complex [cytoplasm]. H2Stm_no_1_fwd_complex_formation, no gene assigned.
- PAS_chr1-1_0081_folding [mitochondrion] => H2Stm_no_1_rvs_complex [cytoplasm]. H2Stm_no_1_rvs_complex_formation, no gene assigned.
- PAS_chr1-1_0081_folding [mitochondrion] => OAAt2m_no_1_fwd_complex [cytoplasm]. OAAt2m_no_1_fwd_complex_formation, no gene assigned.
- H2O [cytoplasm] + PAS_chr1-1_0103_translocate_3 [cytoplasm] => PAS_chr1-1_0103 [endoplasmic reticulum] + PAS_chr1-1_0103_sp [endoplasmic reticulum]. PAS_chr1-1_0103 Signal peptidase, no gene assigned.
- PAS_chr1-1_0103_sp [endoplasmic reticulum] => PAS_chr1-1_0103_sp [cytoplasm]. PAS_chr1-1_0103_export sp to cytosol, no gene assigned.
- 8 Ubiquitin_for_Transfer [cytoplasm] + PAS_chr1-1_0103_OG_M1_M9_misf_G5 [endoplasmic reticulum] => 8 Ubiquitin [cytoplasm] + PAS_chr1-1_0103_OG_M1_M9_misf_G6 [cytoplasm]. PAS_chr1-1_0103_OG_M1_M9_Survaliancecplx formation of misfoled protein_Yos9p_Hrd1p_Hrd3p, no gene assigned.
- PAS_chr1-1_0103_OG_M1_M9_misf_G6 [cytoplasm] => 2 N-Acetyl-D-glucosamine 1-phosphate [cytoplasm] + 9 D-Mannose [endoplasmic reticulum] + PAS_chr1-1_0103_misfolding [cytoplasm]. PAS chr1-1 0103 OG M1 M9 ERAD sec Dsk2p Rad23p Png1p Uba1p complex, no gene assigned.
- PAS_chr1-1_0103_OG_M1_M8_COP_coated [endoplasmic reticulum] => PAS_chr1-1_0103_OG_M1_M8_COP_coated [cytoplasm]. PAS_chr1-1_0103_OG_M1_M8_COPII_common_ERGLA_Sec12p_Sar1p_Sec23p_Sec24p_Erv29p COPII formation, no gene assigned.
- H2O [cytoplasm] + GTP [cytoplasm] + PAS_chr1-1_0103_OG_M1_M8_COP_coated [cytoplasm] => H+ [cytoplasm] + Phosphate [cytoplasm] + GDP [cytoplasm] + PAS_chr1-1_0103_OG_M1_M8 [Golgi]. PAS_chr1-1_0103_OG_M1_M8_COPII_common_ERGLA_Ypt1p_Uso1p_Bet3p_Bet5p_Trs20p_Trs23p_Trs31p_Trs33p COPII fusion, no gene assigned.
- H2O [cytoplasm] + GTP [cytoplasm] + PAS_chr1-1_0103_OG_M1_M8_GNG_G4_GOG_G1_mature [Golgi] => H+ [cytoplasm] + Phosphate [cytoplasm] + GDP [cytoplasm] + PAS_chr1-1_0103_OG_M1_M8_GNG_G4_GOG_G1_mature [cell envelope]. PAS chr1-1 0103 OG M1 M8 GNG G4 GOG G1 mature HDSVI Arf1p Pep12p Swa2p Chc1p Clc1p Apl4p Apl2p Apm1p Aps1p, no gene assigned.
- H2O [cytoplasm] + GTP [cytoplasm] + PAS_chr1-1_0103_OG_M1_M8_GNG_G4_GOG_G1_mature [cell envelope] => H+ [cytoplasm] + Phosphate [cytoplasm] + GDP [cytoplasm] + PAS_chr1-1_0103_folding [extracellular]. PAS chr1-1 0103 OG M1 M8 GNG G4 GOG G1 mature HDSVII Vps1p Chc1p Clc1p, no gene assigned.
- PAS_chr1-1_0103_folding [extracellular] => CHTNDA_no_1_fwd_complex [cytoplasm]. CHTNDA_no_1_fwd_complex_formation, no gene assigned.
- PAS_chr1-1_0103_folding [extracellular] => CHTNDAe_no_1_fwd_complex [cytoplasm]. CHTNDAe_no_1_fwd_complex_formation, no gene assigned.
- 31 H2O [cytoplasm] + 31 ATP [cytoplasm] + PAS_chr1-1_0117_translocate_3 [cytoplasm] => 31 H+ [cytoplasm] + 31 Phosphate [cytoplasm] + 31 ADP [cytoplasm] + PAS_chr1-1_0117 [endoplasmic reticulum]. PAS_chr1-1_0117_Post_translation_PSTA_sec_BIP_NEFS_complex, no gene assigned.
- H2O [cytoplasm] + PAS_chr1-1_0117_translocate_3 [cytoplasm] => PAS_chr1-1_0117 [endoplasmic reticulum] + PAS_chr1-1_0117_sp [endoplasmic reticulum]. PAS_chr1-1_0117_Signal peptidase, no gene assigned.
- PAS_chr1-1_0117_sp [endoplasmic reticulum] => PAS_chr1-1_0117_sp [cytoplasm]. PAS_chr1-1_0117_export sp to cytosol, no gene assigned.
- 8 Ubiquitin_for_Transfer [cytoplasm] + PAS_chr1-1_0117_misf_G5 [endoplasmic reticulum] => 8 Ubiquitin [cytoplasm] + PAS_chr1-1_0117_misf_G6 [cytoplasm]. PAS_chr1-1_0117_Survaliancecplx formation of misfoled protein_Yos9p_Hrd1p_Hrd3p, no gene assigned.
- PAS_chr1-1_0117_COP_coated [endoplasmic reticulum] => PAS_chr1-1_0117_COP_coated [cytoplasm]. PAS_chr1-1_0117_COPII_common_ERGLA_Sec12p_Sar1p_Sec23p_Sec24p_Erv29p COPII formation, no gene assigned.
- H2O [cytoplasm] + GTP [cytoplasm] + PAS_chr1-1_0117_COP_coated [cytoplasm] => H+ [cytoplasm] + Phosphate [cytoplasm] + GDP [cytoplasm] + PAS_chr1-1_0117 [Golgi]. PAS_chr1-1_0117_COPII_common_ERGLA_Ypt1p_Uso1p_bug1p_Bet3p_Bet5p_Trs20p_Trs23p_Trs31p_Trs33p COPII fusion, no gene assigned.
- H2O [cytoplasm] + GTP [cytoplasm] + PAS_chr1-1_0117_mature [Golgi] => H+ [cytoplasm] + Phosphate [cytoplasm] + GDP [cytoplasm] + PAS_chr1-1_0117_folding [cell envelope]. PAS chr1-1 0117 mature LDSV Arf1p Sec3p Sec5p Sec6p Sec8p Sec10p Sec15p Exo70p Exo84p Sec4p Chc1p Clc1p, no gene assigned.
- PAS_chr1-1_0117_folding [cell envelope] => NTP1_no_7_fwd_complex [cytoplasm]. NTP1_no_7_fwd_complex_formation, no gene assigned.
- PAS_chr1-1_0124_peptide [cytoplasm] => PAS_chr1-1_0124_peptide [mitochondrion]. Importing PAS_chr1-1_0124 into m, no gene assigned.
- PAS_chr1-1_0124_subunit [mitochondrion] => PAS_chr1-1_0124_subunit [cytoplasm]. export PAS_chr1-1_0124 subunit from m, no gene assigned.
- PAS_chr1-1_0124_subunit [mitochondrion] => PAS_chr1-1_0124_subunit [cytoplasm]. export PAS_chr1-1_0124 subunit from m, no gene assigned.
- H2O [cytoplasm] + PAS_chr1-1_0127_translocate_3 [cytoplasm] => PAS_chr1-1_0127 [endoplasmic reticulum] + PAS_chr1-1_0127_sp [endoplasmic reticulum]. PAS_chr1-1_0127 Signal peptidase, no gene assigned.
- PAS_chr1-1_0127_sp [endoplasmic reticulum] => PAS_chr1-1_0127_sp [cytoplasm]. PAS_chr1-1_0127_export sp to cytosol, no gene assigned.
- 8 Ubiquitin_for_Transfer [cytoplasm] + PAS_chr1-1_0127_M9_misf_G5 [endoplasmic reticulum] => 8 Ubiquitin [cytoplasm] + PAS_chr1-1_0127_M9_misf_G6 [cytoplasm]. PAS_chr1-1_0127_M9_Survaliancecplx formation of misfoled protein_Yos9p_Hrd1p_Hrd3p, no gene assigned.
- PAS_chr1-1_0127_M9_misf_G6 [cytoplasm] => 2 N-Acetyl-D-glucosamine 1-phosphate [cytoplasm] + 7 D-Mannose [endoplasmic reticulum] + PAS_chr1-1_0127_misfolding [cytoplasm]. PAS chr1-1 0127 M9 ERAD sec Dsk2p Rad23p Png1p Uba1p complex, no gene assigned.
- PAS_chr1-1_0127_M8_COP_coated [endoplasmic reticulum] => PAS_chr1-1_0127_M8_COP_coated [cytoplasm]. PAS_chr1-1_0127_M8_COPII_common_ERGLA_Sec12p_Sar1p_Sec23p_Sec24p_Erv29p COPII formation, no gene assigned.
- H2O [cytoplasm] + GTP [cytoplasm] + PAS_chr1-1_0127_M8_COP_coated [cytoplasm] => H+ [cytoplasm] + Phosphate [cytoplasm] + GDP [cytoplasm] + PAS_chr1-1_0127_M8 [Golgi]. PAS_chr1-1_0127_M8_COPII_common_ERGLA_Ypt1p_Uso1p_Bet3p_Bet5p_Trs20p_Trs23p_Trs31p_Trs33p COPII fusion, no gene assigned.
- H2O [cytoplasm] + GTP [cytoplasm] + PAS_chr1-1_0127_M8_GNG_G4_mature [Golgi] => H+ [cytoplasm] + Phosphate [cytoplasm] + GDP [cytoplasm] + PAS_chr1-1_0127_M8_GNG_G4_mature [cell envelope]. PAS chr1-1 0127 M8 GNG G4 mature HDSVI Arf1p Pep12p Swa2p Chc1p Clc1p Apl4p Apl2p Apm1p Aps1p, no gene assigned.
- H2O [cytoplasm] + GTP [cytoplasm] + PAS_chr1-1_0127_M8_GNG_G4_mature [cell envelope] => H+ [cytoplasm] + Phosphate [cytoplasm] + GDP [cytoplasm] + PAS_chr1-1_0127_folding [extracellular]. PAS chr1-1 0127 M8 GNG G4 mature HDSVII Vps1p Chc1p Clc1p, no gene assigned.
- PAS_chr1-1_0127_folding [extracellular] => BBHOX_no_1_fwd_complex [cytoplasm]. BBHOX_no_1_fwd_complex_formation, no gene assigned.
- PAS_chr1-1_0129_peptide [cytoplasm] => PAS_chr1-1_0129_peptide [mitochondrion]. Importing PAS_chr1-1_0129 into m, no gene assigned.
- PAS_chr1-1_0129_subunit [mitochondrion] => PAS_chr1-1_0129_subunit [cytoplasm]. export PAS_chr1-1_0129 subunit from m, no gene assigned.
- PAS_chr1-1_0129_subunit [mitochondrion] => PAS_chr1-1_0129_subunit [cytoplasm]. export PAS_chr1-1_0129 subunit from m, no gene assigned.
- PAS_chr1-1_0155_peptide [cytoplasm] => PAS_chr1-1_0155_peptide [nucleus]. Importing PAS_chr1-1_0155 into n, no gene assigned.
- PAS_chr1-1_0155_subunit [nucleus] => PAS_chr1-1_0155_subunit [cytoplasm]. export PAS_chr1-1_0155 subunit from n, no gene assigned.
- PAS_chr1-1_0155_subunit [nucleus] => PAS_chr1-1_0155_subunit [cytoplasm]. export PAS_chr1-1_0155 subunit from n, no gene assigned.
- 7 H2O [cytoplasm] + 7 ATP [cytoplasm] + PAS_chr1-1_0158_translocate_3 [cytoplasm] => 7 H+ [cytoplasm] + 7 Phosphate [cytoplasm] + 7 ADP [cytoplasm] + PAS_chr1-1_0158 [endoplasmic reticulum]. PAS_chr1-1_0158_Post_translation_PSTA_sec_BIP_NEFS_complex, no gene assigned.
- H2O [cytoplasm] + PAS_chr1-1_0158_translocate_3 [cytoplasm] => PAS_chr1-1_0158 [endoplasmic reticulum] + PAS_chr1-1_0158_sp [endoplasmic reticulum]. PAS_chr1-1_0158_Signal peptidase, no gene assigned.
- PAS_chr1-1_0158_sp [endoplasmic reticulum] => PAS_chr1-1_0158_sp [cytoplasm]. PAS_chr1-1_0158_export sp to cytosol, no gene assigned.
- 8 Ubiquitin_for_Transfer [cytoplasm] + PAS_chr1-1_0158_misf_G5 [endoplasmic reticulum] => 8 Ubiquitin [cytoplasm] + PAS_chr1-1_0158_misf_G6 [cytoplasm]. PAS_chr1-1_0158_Survaliancecplx formation of misfoled protein_Yos9p_Hrd1p_Hrd3p, no gene assigned.
- PAS_chr1-1_0158_COP_coated [endoplasmic reticulum] => PAS_chr1-1_0158_COP_coated [cytoplasm]. PAS_chr1-1_0158_COPII_common_ERGLA_Sec12p_Sar1p_Sec23p_Sec24p_Erv29p COPII formation, no gene assigned.
- H2O [cytoplasm] + GTP [cytoplasm] + PAS_chr1-1_0158_COP_coated [cytoplasm] => H+ [cytoplasm] + Phosphate [cytoplasm] + GDP [cytoplasm] + PAS_chr1-1_0158 [Golgi]. PAS_chr1-1_0158_COPII_common_ERGLA_Ypt1p_Uso1p_bug1p_Bet3p_Bet5p_Trs20p_Trs23p_Trs31p_Trs33p COPII fusion, no gene assigned.
- H2O [cytoplasm] + GTP [cytoplasm] + PAS_chr1-1_0158_mature [Golgi] => H+ [cytoplasm] + Phosphate [cytoplasm] + GDP [cytoplasm] + PAS_chr1-1_0158_folding [cell envelope]. PAS chr1-1 0158 mature LDSV Arf1p Sec3p Sec5p Sec6p Sec8p Sec10p Sec15p Exo70p Exo84p Sec4p Chc1p Clc1p, no gene assigned.
- PAS_chr1-1_0158_folding [cell envelope] => NH4ti_no_1_fwd_complex [cytoplasm]. NH4ti_no_1_fwd_complex_formation, no gene assigned.
- PAS_chr1-1_0169_peptide [cytoplasm] => PAS_chr1-1_0169_peptide [mitochondrion]. Importing PAS_chr1-1_0169 into m, no gene assigned.
- PAS_chr1-1_0169_subunit [mitochondrion] => PAS_chr1-1_0169_subunit [cytoplasm]. export PAS_chr1-1_0169 subunit from m, no gene assigned.
- PAS_chr1-1_0169_subunit [mitochondrion] => PAS_chr1-1_0169_subunit [cytoplasm]. export PAS_chr1-1_0169 subunit from m, no gene assigned.
- 3 H2O [cytoplasm] + 3 ATP [cytoplasm] + PAS_chr1-1_0172_translocate_3 [cytoplasm] => 3 H+ [cytoplasm] + 3 Phosphate [cytoplasm] + 3 ADP [cytoplasm] + PAS_chr1-1_0172 [endoplasmic reticulum]. PAS_chr1-1_0172_Post_translation_PSTA_sec_BIP_NEFS_complex, no gene assigned.
- H2O [cytoplasm] + PAS_chr1-1_0172_translocate_3 [cytoplasm] => PAS_chr1-1_0172 [endoplasmic reticulum] + PAS_chr1-1_0172_sp [endoplasmic reticulum]. PAS_chr1-1_0172_Signal peptidase, no gene assigned.
- PAS_chr1-1_0172_sp [endoplasmic reticulum] => PAS_chr1-1_0172_sp [cytoplasm]. PAS_chr1-1_0172_export sp to cytosol, no gene assigned.
- 8 Ubiquitin_for_Transfer [cytoplasm] + PAS_chr1-1_0172_DSB_misf_G5 [endoplasmic reticulum] => 8 Ubiquitin [cytoplasm] + PAS_chr1-1_0172_DSB_misf_G6 [cytoplasm]. PAS_chr1-1_0172_DSB_Survaliancecplx formation of misfoled protein_Yos9p_Hrd1p_Hrd3p, no gene assigned.
- PAS_chr1-1_0172_DSB_COP_coated [endoplasmic reticulum] => PAS_chr1-1_0172_DSB_COP_coated [cytoplasm]. PAS_chr1-1_0172_DSB_COPII_common_ERGLA_Sec12p_Sar1p_Sec23p_Sec24p_Erv29p COPII formation, no gene assigned.
- H2O [cytoplasm] + GTP [cytoplasm] + PAS_chr1-1_0172_DSB_COP_coated [cytoplasm] => H+ [cytoplasm] + Phosphate [cytoplasm] + GDP [cytoplasm] + PAS_chr1-1_0172_DSB [Golgi]. PAS_chr1-1_0172_DSB_COPII_common_ERGLA_Ypt1p_Uso1p_Bet3p_Bet5p_Trs20p_Trs23p_Trs31p_Trs33p COPII fusion, no gene assigned.
- PAS_chr1-1_0172_DSB_mature [Golgi] => PAS_chr1-1_0172_folding [mitochondrion]. PAS chr1-1 0172 DSB mature transportFromGolgiToOthercompartment, no gene assigned.
- PAS_chr1-1_0191_peptide [cytoplasm] => PAS_chr1-1_0191_peptide [mitochondrion]. Importing PAS_chr1-1_0191 into m, no gene assigned.
- PAS_chr1-1_0191_subunit [mitochondrion] => PAS_chr1-1_0191_subunit [cytoplasm]. export PAS_chr1-1_0191 subunit from m, no gene assigned.
- PAS_chr1-1_0191_subunit [mitochondrion] => PAS_chr1-1_0191_subunit [cytoplasm]. export PAS_chr1-1_0191 subunit from m, no gene assigned.
- PAS_chr1-1_0200_peptide [cytoplasm] => PAS_chr1-1_0200_peptide [mitochondrion]. Importing PAS_chr1-1_0200 into m, no gene assigned.
- PAS_chr1-1_0200_subunit [mitochondrion] => PAS_chr1-1_0200_subunit [cytoplasm]. export PAS_chr1-1_0200 subunit from m, no gene assigned.
- PAS_chr1-1_0200_subunit [mitochondrion] => PAS_chr1-1_0200_subunit [cytoplasm]. export PAS_chr1-1_0200 subunit from m, no gene assigned.
- PAS_chr1-1_0202_peptide [cytoplasm] => PAS_chr1-1_0202_peptide [mitochondrion]. Importing PAS_chr1-1_0202 into m, no gene assigned.
- PAS_chr1-1_0202_subunit [mitochondrion] => PAS_chr1-1_0202_subunit [cytoplasm]. export PAS_chr1-1_0202 subunit from m, no gene assigned.
- PAS_chr1-1_0202_subunit [mitochondrion] => PAS_chr1-1_0202_subunit [cytoplasm]. export PAS_chr1-1_0202 subunit from m, no gene assigned.
- 15 H2O [cytoplasm] + 15 ATP [cytoplasm] + PAS_chr1-1_0203_translocate_3 [cytoplasm] => 15 H+ [cytoplasm] + 15 Phosphate [cytoplasm] + 15 ADP [cytoplasm] + PAS_chr1-1_0203 [endoplasmic reticulum]. PAS_chr1-1_0203_Post_translation_PSTA_sec_BIP_NEFS_complex, no gene assigned.
- H2O [cytoplasm] + PAS_chr1-1_0203_translocate_3 [cytoplasm] => PAS_chr1-1_0203 [endoplasmic reticulum] + PAS_chr1-1_0203_sp [endoplasmic reticulum]. PAS_chr1-1_0203_Signal peptidase, no gene assigned.
- PAS_chr1-1_0203_sp [endoplasmic reticulum] => PAS_chr1-1_0203_sp [cytoplasm]. PAS_chr1-1_0203_export sp to cytosol, no gene assigned.
- 8 Ubiquitin_for_Transfer [cytoplasm] + PAS_chr1-1_0203_M9_misf_G5 [endoplasmic reticulum] => 8 Ubiquitin [cytoplasm] + PAS_chr1-1_0203_M9_misf_G6 [cytoplasm]. PAS_chr1-1_0203_M9_Survaliancecplx formation of misfoled protein_Yos9p_Hrd1p_Hrd3p, no gene assigned.
- PAS_chr1-1_0203_M9_misf_G6 [cytoplasm] => 2 N-Acetyl-D-glucosamine 1-phosphate [cytoplasm] + 7 D-Mannose [endoplasmic reticulum] + PAS_chr1-1_0203_misfolding [cytoplasm]. PAS chr1-1 0203 M9 ERAD sec Dsk2p Rad23p Png1p Uba1p complex, no gene assigned.
- PAS_chr1-1_0203_M8_COP_coated [endoplasmic reticulum] => PAS_chr1-1_0203_M8_COP_coated [cytoplasm]. PAS_chr1-1_0203_M8_COPII_common_ERGLA_Sec12p_Sar1p_Sec23p_Sec24p_Erv29p COPII formation, no gene assigned.
- H2O [cytoplasm] + GTP [cytoplasm] + PAS_chr1-1_0203_M8_COP_coated [cytoplasm] => H+ [cytoplasm] + Phosphate [cytoplasm] + GDP [cytoplasm] + PAS_chr1-1_0203_M8 [Golgi]. PAS_chr1-1_0203_M8_COPII_common_ERGLA_Ypt1p_Uso1p_bug1p_Bet3p_Bet5p_Trs20p_Trs23p_Trs31p_Trs33p COPII fusion, no gene assigned.
- H2O [cytoplasm] + GTP [cytoplasm] + PAS_chr1-1_0203_M8_GNG_G4_mature [Golgi] => H+ [cytoplasm] + Phosphate [cytoplasm] + GDP [cytoplasm] + PAS_chr1-1_0203_folding [cell envelope]. PAS chr1-1 0203 M8 GNG G4 mature LDSV Arf1p Sec3p Sec5p Sec6p Sec8p Sec10p Sec15p Exo70p Exo84p Sec4p Chc1p Clc1p, no gene assigned.
- PAS_chr1-1_0203_folding [cell envelope] => AMETt2_no_1_fwd_complex [cytoplasm]. AMETt2_no_1_fwd_complex_formation, no gene assigned.
- PAS_chr1-1_0203_folding [cell envelope] => ASNt2r_no_3_fwd_complex [cytoplasm]. ASNt2r_no_3_fwd_complex_formation, no gene assigned.
- PAS_chr1-1_0203_folding [cell envelope] => ASNt2r_no_3_rvs_complex [cytoplasm]. ASNt2r_no_3_rvs_complex_formation, no gene assigned.
- PAS_chr1-1_0203_folding [cell envelope] => CYSt2r_no_2_fwd_complex [cytoplasm]. CYSt2r_no_2_fwd_complex_formation, no gene assigned.
- PAS_chr1-1_0203_folding [cell envelope] => CYSt2r_no_2_rvs_complex [cytoplasm]. CYSt2r_no_2_rvs_complex_formation, no gene assigned.
- PAS_chr1-1_0203_folding [cell envelope] => GLNt2r_no_3_fwd_complex [cytoplasm]. GLNt2r_no_3_fwd_complex_formation, no gene assigned.
- PAS_chr1-1_0203_folding [cell envelope] => GLNt2r_no_3_rvs_complex [cytoplasm]. GLNt2r_no_3_rvs_complex_formation, no gene assigned.
- PAS_chr1-1_0203_folding [cell envelope] => HISt2r_no_2_fwd_complex [cytoplasm]. HISt2r_no_2_fwd_complex_formation, no gene assigned.
- PAS_chr1-1_0203_folding [cell envelope] => HISt2r_no_2_rvs_complex [cytoplasm]. HISt2r_no_2_rvs_complex_formation, no gene assigned.
- PAS_chr1-1_0203_folding [cell envelope] => LEUt2r_no_2_fwd_complex [cytoplasm]. LEUt2r_no_2_fwd_complex_formation, no gene assigned.
- PAS_chr1-1_0203_folding [cell envelope] => LEUt2r_no_2_rvs_complex [cytoplasm]. LEUt2r_no_2_rvs_complex_formation, no gene assigned.
- PAS_chr1-1_0203_folding [cell envelope] => METt2r_no_4_fwd_complex [cytoplasm]. METt2r_no_4_fwd_complex_formation, no gene assigned.
- PAS_chr1-1_0203_folding [cell envelope] => METt2r_no_4_rvs_complex [cytoplasm]. METt2r_no_4_rvs_complex_formation, no gene assigned.
- PAS_chr1-1_0203_folding [cell envelope] => MMETt2_no_1_fwd_complex [cytoplasm]. MMETt2_no_1_fwd_complex_formation, no gene assigned.
- PAS_chr1-1_0203_folding [cell envelope] => SERt2r_no_3_fwd_complex [cytoplasm]. SERt2r_no_3_fwd_complex_formation, no gene assigned.
- PAS_chr1-1_0203_folding [cell envelope] => SERt2r_no_3_rvs_complex [cytoplasm]. SERt2r_no_3_rvs_complex_formation, no gene assigned.
- PAS_chr1-1_0203_folding [cell envelope] => THRt2r_no_2_fwd_complex [cytoplasm]. THRt2r_no_2_fwd_complex_formation, no gene assigned.
- PAS_chr1-1_0203_folding [cell envelope] => THRt2r_no_2_rvs_complex [cytoplasm]. THRt2r_no_2_rvs_complex_formation, no gene assigned.
- PAS_chr1-1_0212_peptide [cytoplasm] => PAS_chr1-1_0212_peptide [mitochondrion]. Importing PAS_chr1-1_0212 into m, no gene assigned.
- PAS_chr1-1_0212_subunit [mitochondrion] => PAS_chr1-1_0212_subunit [cytoplasm]. export PAS_chr1-1_0212 subunit from m, no gene assigned.
- PAS_chr1-1_0212_subunit [mitochondrion] => PAS_chr1-1_0212_subunit [cytoplasm]. export PAS_chr1-1_0212 subunit from m, no gene assigned.
- 20 H2O [cytoplasm] + 20 ATP [cytoplasm] + PAS_chr1-1_0215_translocate_3 [cytoplasm] => 20 H+ [cytoplasm] + 20 Phosphate [cytoplasm] + 20 ADP [cytoplasm] + PAS_chr1-1_0215 [endoplasmic reticulum]. PAS_chr1-1_0215_Post_translation_PSTA_sec_BIP_NEFS_complex, no gene assigned.
- H2O [cytoplasm] + PAS_chr1-1_0215_translocate_3 [cytoplasm] => PAS_chr1-1_0215 [endoplasmic reticulum] + PAS_chr1-1_0215_sp [endoplasmic reticulum]. PAS_chr1-1_0215_Signal peptidase, no gene assigned.
- PAS_chr1-1_0215_sp [endoplasmic reticulum] => PAS_chr1-1_0215_sp [cytoplasm]. PAS_chr1-1_0215_export sp to cytosol, no gene assigned.
- 8 Ubiquitin_for_Transfer [cytoplasm] + PAS_chr1-1_0215_misf_G5 [endoplasmic reticulum] => 8 Ubiquitin [cytoplasm] + PAS_chr1-1_0215_misf_G6 [cytoplasm]. PAS_chr1-1_0215_Survaliancecplx formation of misfoled protein_Yos9p_Hrd1p_Hrd3p, no gene assigned.
- PAS_chr1-1_0215_COP_coated [endoplasmic reticulum] => PAS_chr1-1_0215_COP_coated [cytoplasm]. PAS_chr1-1_0215_COPII_common_ERGLA_Sec12p_Sar1p_Sec23p_Sec24p_Erv29p COPII formation, no gene assigned.
- H2O [cytoplasm] + GTP [cytoplasm] + PAS_chr1-1_0215_COP_coated [cytoplasm] => H+ [cytoplasm] + Phosphate [cytoplasm] + GDP [cytoplasm] + PAS_chr1-1_0215 [Golgi]. PAS_chr1-1_0215_COPII_common_ERGLA_Ypt1p_Uso1p_Bet3p_Bet5p_Trs20p_Trs23p_Trs31p_Trs33p COPII fusion, no gene assigned.
- 2 H2O [cytoplasm] + 2 GTP [cytoplasm] + PAS_chr1-1_0215_mature [Golgi] => 2 H+ [cytoplasm] + 2 Phosphate [cytoplasm] + 2 GDP [cytoplasm] + PAS_chr1-1_0215_mature_COPI_G1 [cytoplasm]. PAS chr1-1 0215 mature GLER COPI formation Arf1p Gea2p Rer1p Erd2p Cop1p Sec26p Sec27p Sec21p Ret2p Sec28p Ret3p, no gene assigned.
- PAS_chr1-1_0215_mature_COPI_G1 [cytoplasm] => PAS_chr1-1_0215_mature [endoplasmic reticulum]. PAS chr1-1 0215 mature GLER COPI uncoating and fission Rer1p Ret2p Cop1p Sec27p Sec21p Bet1p, no gene assigned.
- PAS_chr1-1_0215_mature [endoplasmic reticulum] => PAS_chr1-1_0215_folding [endoplasmic reticulum membrane]. PAS_chr1-1_0215_mature_GLER3_final demand, no gene assigned.
- PAS_chr1-1_0215_folding [endoplasmic reticulum membrane] => MG1er_no_1_fwd_complex [cytoplasm]. MG1er_no_1_fwd_complex_formation, no gene assigned.
- 41 H2O [cytoplasm] + 41 ATP [cytoplasm] + PAS_chr1-1_0220_translocate_3 [cytoplasm] => 41 H+ [cytoplasm] + 41 Phosphate [cytoplasm] + 41 ADP [cytoplasm] + PAS_chr1-1_0220 [endoplasmic reticulum]. PAS_chr1-1_0220_Post_translation_PSTA_sec_BIP_NEFS_complex, no gene assigned.
- H2O [cytoplasm] + PAS_chr1-1_0220_translocate_3 [cytoplasm] => PAS_chr1-1_0220 [endoplasmic reticulum] + PAS_chr1-1_0220_sp [endoplasmic reticulum]. PAS_chr1-1_0220_Signal peptidase, no gene assigned.
- PAS_chr1-1_0220_sp [endoplasmic reticulum] => PAS_chr1-1_0220_sp [cytoplasm]. PAS_chr1-1_0220_export sp to cytosol, no gene assigned.
- 8 Ubiquitin_for_Transfer [cytoplasm] + PAS_chr1-1_0220_OG_M1_M9_misf_G5 [endoplasmic reticulum] => 8 Ubiquitin [cytoplasm] + PAS_chr1-1_0220_OG_M1_M9_misf_G6 [cytoplasm]. PAS_chr1-1_0220_OG_M1_M9_Survaliancecplx formation of misfoled protein_Yos9p_Hrd1p_Hrd3p, no gene assigned.
- PAS_chr1-1_0220_OG_M1_M9_misf_G6 [cytoplasm] => 6 N-Acetyl-D-glucosamine 1-phosphate [cytoplasm] + 22 D-Mannose [endoplasmic reticulum] + PAS_chr1-1_0220_misfolding [cytoplasm]. PAS chr1-1 0220 OG M1 M9 ERAD sec Dsk2p Rad23p Png1p Uba1p complex, no gene assigned.
- PAS_chr1-1_0220_OG_M1_M8_COP_coated [endoplasmic reticulum] => PAS_chr1-1_0220_OG_M1_M8_COP_coated [cytoplasm]. PAS_chr1-1_0220_OG_M1_M8_COPII_common_ERGLA_Sec12p_Sar1p_Sec23p_Sec24p_Erv29p COPII formation, no gene assigned.
- H2O [cytoplasm] + GTP [cytoplasm] + PAS_chr1-1_0220_OG_M1_M8_COP_coated [cytoplasm] => H+ [cytoplasm] + Phosphate [cytoplasm] + GDP [cytoplasm] + PAS_chr1-1_0220_OG_M1_M8 [Golgi]. PAS_chr1-1_0220_OG_M1_M8_COPII_common_ERGLA_Ypt1p_Uso1p_bug1p_Bet3p_Bet5p_Trs20p_Trs23p_Trs31p_Trs33p COPII fusion, no gene assigned.
- 4 H2O [cytoplasm] + 4 GTP [cytoplasm] + PAS_chr1-1_0220_OG_M1_M8_GNG_G4_GOG_G1_mature [Golgi] => 4 H+ [cytoplasm] + 4 Phosphate [cytoplasm] + 4 GDP [cytoplasm] + PAS_chr1-1_0220_folding [vacuolar membrane]. PAS_chr1-1_0220_OG_M1_M8_GNG_G4_GOG_G1_mature_Direct vacuol transit pathway_Apl6p_Aps3p_Apm3p_Apl5p_Vam3p_Clc1p_Chc1p_Arf1p_Swa2p_Vps1p, no gene assigned.
- PAS_chr1-1_0220_folding [vacuolar membrane] => TCHOLAabcv_no_1_fwd_complex [cytoplasm]. TCHOLAabcv_no_1_fwd_complex_formation, no gene assigned.
- PAS_chr1-1_0221_peptide [cytoplasm] => PAS_chr1-1_0221_peptide [vacuolar membrane]. Importing PAS_chr1-1_0221 into vm, no gene assigned.
- PAS_chr1-1_0221_subunit [vacuolar membrane] => PAS_chr1-1_0221_subunit [cytoplasm]. export PAS_chr1-1_0221 subunit from vm, no gene assigned.
- PAS_chr1-1_0221_subunit [vacuolar membrane] => PAS_chr1-1_0221_subunit [cytoplasm]. export PAS_chr1-1_0221 subunit from vm, no gene assigned.
- PAS_chr1-1_0233_peptide [cytoplasm] => PAS_chr1-1_0233_peptide [mitochondrion]. Importing PAS_chr1-1_0233 into m, no gene assigned.
- PAS_chr1-1_0233_subunit [mitochondrion] => PAS_chr1-1_0233_subunit [cytoplasm]. export PAS_chr1-1_0233 subunit from m, no gene assigned.
- PAS_chr1-1_0233_subunit [mitochondrion] => PAS_chr1-1_0233_subunit [cytoplasm]. export PAS_chr1-1_0233 subunit from m, no gene assigned.
- PAS_chr1-1_0241_peptide [cytoplasm] => PAS_chr1-1_0241_peptide [mitochondrion]. Importing PAS_chr1-1_0241 into m, no gene assigned.
- PAS_chr1-1_0241_subunit [mitochondrion] => PAS_chr1-1_0241_subunit [cytoplasm]. export PAS_chr1-1_0241 subunit from m, no gene assigned.
- PAS_chr1-1_0241_subunit [mitochondrion] => PAS_chr1-1_0241_subunit [cytoplasm]. export PAS_chr1-1_0241 subunit from m, no gene assigned.
- PAS_chr1-1_0243_peptide [cytoplasm] => PAS_chr1-1_0243_peptide [mitochondrion]. Importing PAS_chr1-1_0243 into m, no gene assigned.
- PAS_chr1-1_0243_subunit [mitochondrion] => PAS_chr1-1_0243_subunit [cytoplasm]. export PAS_chr1-1_0243 subunit from m, no gene assigned.
- PAS_chr1-1_0243_subunit [mitochondrion] => PAS_chr1-1_0243_subunit [cytoplasm]. export PAS_chr1-1_0243 subunit from m, no gene assigned.
- PAS_chr1-1_0259_peptide [cytoplasm] => PAS_chr1-1_0259_peptide [nucleus]. Importing PAS_chr1-1_0259 into n, no gene assigned.
- PAS_chr1-1_0259_subunit [nucleus] => PAS_chr1-1_0259_subunit [cytoplasm]. export PAS_chr1-1_0259 subunit from n, no gene assigned.
- PAS_chr1-1_0259_subunit [nucleus] => PAS_chr1-1_0259_subunit [cytoplasm]. export PAS_chr1-1_0259 subunit from n, no gene assigned.
- PAS_chr1-1_0266_peptide [cytoplasm] => PAS_chr1-1_0266_peptide [vacuolar membrane]. Importing PAS_chr1-1_0266 into vm, no gene assigned.
- PAS_chr1-1_0266_subunit [vacuolar membrane] => PAS_chr1-1_0266_subunit [cytoplasm]. export PAS_chr1-1_0266 subunit from vm, no gene assigned.
- PAS_chr1-1_0266_subunit [vacuolar membrane] => PAS_chr1-1_0266_subunit [cytoplasm]. export PAS_chr1-1_0266 subunit from vm, no gene assigned.
- 19 H2O [cytoplasm] + 19 ATP [cytoplasm] + PAS_chr1-1_0286_translocate_3 [cytoplasm] => 19 H+ [cytoplasm] + 19 Phosphate [cytoplasm] + 19 ADP [cytoplasm] + PAS_chr1-1_0286 [endoplasmic reticulum]. PAS_chr1-1_0286_Post_translation_PSTA_sec_BIP_NEFS_complex, no gene assigned.
- H2O [cytoplasm] + PAS_chr1-1_0286_translocate_3 [cytoplasm] => PAS_chr1-1_0286 [endoplasmic reticulum] + PAS_chr1-1_0286_sp [endoplasmic reticulum]. PAS_chr1-1_0286_Signal peptidase, no gene assigned.
- PAS_chr1-1_0286_sp [endoplasmic reticulum] => PAS_chr1-1_0286_sp [cytoplasm]. PAS_chr1-1_0286_export sp to cytosol, no gene assigned.
- 8 Ubiquitin_for_Transfer [cytoplasm] + PAS_chr1-1_0286_misf_G5 [endoplasmic reticulum] => 8 Ubiquitin [cytoplasm] + PAS_chr1-1_0286_misf_G6 [cytoplasm]. PAS_chr1-1_0286_ERADM_sec_Sbh1p_Sss1p_Ssh1p_Cdc48p_Ubx2p_Ufd1p_Npl4p_complex, no gene assigned.
- PAS_chr1-1_0286_COP_coated [endoplasmic reticulum] => PAS_chr1-1_0286_COP_coated [cytoplasm]. PAS_chr1-1_0286_COPII_common_ERGLA_Sec12p_Sar1p_Sec23p_Sec24p_Erv29p COPII formation, no gene assigned.
- H2O [cytoplasm] + GTP [cytoplasm] + PAS_chr1-1_0286_COP_coated [cytoplasm] => H+ [cytoplasm] + Phosphate [cytoplasm] + GDP [cytoplasm] + PAS_chr1-1_0286 [Golgi]. PAS_chr1-1_0286_COPII_common_ERGLA_Ypt1p_Uso1p_bug1p_Bet3p_Bet5p_Trs20p_Trs23p_Trs31p_Trs33p COPII fusion, no gene assigned.
- 2 H2O [cytoplasm] + 2 GTP [cytoplasm] + PAS_chr1-1_0286_mature [Golgi] => 2 H+ [cytoplasm] + 2 Phosphate [cytoplasm] + 2 GDP [cytoplasm] + PAS_chr1-1_0286_mature_COPI_G1 [cytoplasm]. PAS chr1-1 0286 mature GLER COPI formation Arf1p Gea2p Rer1p Erd2p Cop1p Sec26p Sec27p Sec21p Ret2p Sec28p Ret3p, no gene assigned.
- PAS_chr1-1_0286_mature_COPI_G1 [cytoplasm] => PAS_chr1-1_0286_mature [endoplasmic reticulum]. PAS chr1-1 0286 mature GLER COPI uncoating and fission Rer1p Ret2p Cop1p Sec27p Sec21p Bet1p, no gene assigned.
- PAS_chr1-1_0286_mature [endoplasmic reticulum] => PAS_chr1-1_0286_folding [endoplasmic reticulum membrane]. PAS_chr1-1_0286_mature_GLER3_final demand, no gene assigned.
- PAS_chr1-1_0286_folding [endoplasmic reticulum membrane] => OPMT1_no_4_fwd_complex [cytoplasm]. OPMT1_no_4_fwd_complex_formation, no gene assigned.
- PAS_chr1-1_0286_folding [endoplasmic reticulum membrane] => OPMT2_no_4_fwd_complex [cytoplasm]. OPMT2_no_4_fwd_complex_formation, no gene assigned.
- PAS_chr1-1_0286_folding [endoplasmic reticulum membrane] => OGLYCOS_no_4_fwd_complex [cytoplasm]. OGLYCOS_no_4_fwd_complex_formation, no gene assigned.
- PAS_chr1-1_0286_folding [endoplasmic reticulum membrane] => OGLYCOS_no_4_rvs_complex [cytoplasm]. OGLYCOS_no_4_rvs_complex_formation, no gene assigned.
- PAS_chr2-1_0256_folding [endoplasmic reticulum membrane] + PAS_chr2-1_0212_folding [endoplasmic reticulum membrane] + PAS_chr4_0777_folding [endoplasmic reticulum membrane] + PAS_chr1-1_0286_folding [endoplasmic reticulum membrane] + PAS_chr1-4_0034_folding [cytoplasm] => sec_Pmt2p_Pmt5p_Pmt1p_Pmt6p_Pmt4p_complex [endoplasmic reticulum membrane]. sec_Pmt2p_Pmt5p_Pmt1p_Pmt6p_Pmt4p_complex_formation, no gene assigned.
- 13 H2O [cytoplasm] + 13 ATP [cytoplasm] + PAS_chr1-1_0287_translocate_3 [cytoplasm] => 13 H+ [cytoplasm] + 13 Phosphate [cytoplasm] + 13 ADP [cytoplasm] + PAS_chr1-1_0287 [endoplasmic reticulum]. PAS_chr1-1_0287_Post_translation_PSTA_sec_BIP_NEFS_complex, no gene assigned.
- H2O [cytoplasm] + PAS_chr1-1_0287_translocate_3 [cytoplasm] => PAS_chr1-1_0287 [endoplasmic reticulum] + PAS_chr1-1_0287_sp [endoplasmic reticulum]. PAS_chr1-1_0287_Signal peptidase, no gene assigned.
- PAS_chr1-1_0287_sp [endoplasmic reticulum] => PAS_chr1-1_0287_sp [cytoplasm]. PAS_chr1-1_0287_export sp to cytosol, no gene assigned.
- 8 Ubiquitin_for_Transfer [cytoplasm] + PAS_chr1-1_0287_M9_misf_G5 [endoplasmic reticulum] => 8 Ubiquitin [cytoplasm] + PAS_chr1-1_0287_M9_misf_G6 [cytoplasm]. PAS_chr1-1_0287_M9_Survaliancecplx formation of misfoled protein_Yos9p_Hrd1p_Hrd3p, no gene assigned.
- PAS_chr1-1_0287_M9_misf_G6 [cytoplasm] => 4 N-Acetyl-D-glucosamine 1-phosphate [cytoplasm] + 14 D-Mannose [endoplasmic reticulum] + PAS_chr1-1_0287_misfolding [cytoplasm]. PAS chr1-1 0287 M9 ERAD sec Dsk2p Rad23p Png1p Uba1p complex, no gene assigned.
- PAS_chr1-1_0287_M8_COP_coated [endoplasmic reticulum] => PAS_chr1-1_0287_M8_COP_coated [cytoplasm]. PAS_chr1-1_0287_M8_COPII_common_ERGLA_Sec12p_Sar1p_Sec23p_Sec24p_Erv29p COPII formation, no gene assigned.
- H2O [cytoplasm] + GTP [cytoplasm] + PAS_chr1-1_0287_M8_COP_coated [cytoplasm] => H+ [cytoplasm] + Phosphate [cytoplasm] + GDP [cytoplasm] + PAS_chr1-1_0287_M8 [Golgi]. PAS_chr1-1_0287_M8_COPII_common_ERGLA_Ypt1p_Uso1p_bug1p_Bet3p_Bet5p_Trs20p_Trs23p_Trs31p_Trs33p COPII fusion, no gene assigned.
- H2O [cytoplasm] + GTP [cytoplasm] + PAS_chr1-1_0287_M8_GNG_G4_mature [Golgi] => H+ [cytoplasm] + Phosphate [cytoplasm] + GDP [cytoplasm] + PAS_chr1-1_0287_folding [cell envelope]. PAS chr1-1 0287 M8 GNG G4 mature LDSV Arf1p Sec3p Sec5p Sec6p Sec8p Sec10p Sec15p Exo70p Exo84p Sec4p Chc1p Clc1p, no gene assigned.
- PAS_chr1-1_0287_folding [cell envelope] => ALLTTti_no_1_fwd_complex [cytoplasm]. ALLTTti_no_1_fwd_complex_formation, no gene assigned.
- PAS_chr1-1_0287_folding [cell envelope] => ALLTNti_no_1_fwd_complex [cytoplasm]. ALLTNti_no_1_fwd_complex_formation, no gene assigned.
- PAS_chr1-1_0315_peptide [cytoplasm] => PAS_chr1-1_0315_peptide [mitochondrion]. Importing PAS_chr1-1_0315 into m, no gene assigned.
- PAS_chr1-1_0315_subunit [mitochondrion] => PAS_chr1-1_0315_subunit [cytoplasm]. export PAS_chr1-1_0315 subunit from m, no gene assigned.
- PAS_chr1-1_0315_subunit [mitochondrion] => PAS_chr1-1_0315_subunit [cytoplasm]. export PAS_chr1-1_0315 subunit from m, no gene assigned.
- PAS_chr1-1_0319_peptide [cytoplasm] => PAS_chr1-1_0319_peptide [peroxisome]. Importing PAS_chr1-1_0319 into p, no gene assigned.
- PAS_chr1-1_0319_subunit [peroxisome] => PAS_chr1-1_0319_subunit [cytoplasm]. export PAS_chr1-1_0319 subunit from p, no gene assigned.
- PAS_chr1-1_0319_subunit [peroxisome] => PAS_chr1-1_0319_subunit [cytoplasm]. export PAS_chr1-1_0319 subunit from p, no gene assigned.
- PAS_chr1-1_0322_peptide [cytoplasm] => PAS_chr1-1_0322_peptide [mitochondrion]. Importing PAS_chr1-1_0322 into m, no gene assigned.
- PAS_chr1-1_0322_subunit [mitochondrion] => PAS_chr1-1_0322_subunit [cytoplasm]. export PAS_chr1-1_0322 subunit from m, no gene assigned.
- PAS_chr1-1_0322_subunit [mitochondrion] => PAS_chr1-1_0322_subunit [cytoplasm]. export PAS_chr1-1_0322 subunit from m, no gene assigned.
- 13 H2O [cytoplasm] + 13 ATP [cytoplasm] + PAS_chr1-1_0341_translocate_3 [cytoplasm] => 13 H+ [cytoplasm] + 13 Phosphate [cytoplasm] + 13 ADP [cytoplasm] + PAS_chr1-1_0341 [endoplasmic reticulum]. PAS_chr1-1_0341_Post_translation_PSTA_sec_BIP_NEFS_complex, no gene assigned.
- H2O [cytoplasm] + PAS_chr1-1_0341_translocate_3 [cytoplasm] => PAS_chr1-1_0341 [endoplasmic reticulum] + PAS_chr1-1_0341_sp [endoplasmic reticulum]. PAS_chr1-1_0341_Signal peptidase, no gene assigned.
- PAS_chr1-1_0341_sp [endoplasmic reticulum] => PAS_chr1-1_0341_sp [cytoplasm]. PAS_chr1-1_0341_export sp to cytosol, no gene assigned.
- 8 Ubiquitin_for_Transfer [cytoplasm] + PAS_chr1-1_0341_M9_misf_G5 [endoplasmic reticulum] => 8 Ubiquitin [cytoplasm] + PAS_chr1-1_0341_M9_misf_G6 [cytoplasm]. PAS_chr1-1_0341_M9_Survaliancecplx formation of misfoled protein_Yos9p_Hrd1p_Hrd3p, no gene assigned.
- PAS_chr1-1_0341_M9_misf_G6 [cytoplasm] => 2 N-Acetyl-D-glucosamine 1-phosphate [cytoplasm] + 7 D-Mannose [endoplasmic reticulum] + PAS_chr1-1_0341_misfolding [cytoplasm]. PAS chr1-1 0341 M9 ERAD sec Dsk2p Rad23p Png1p Uba1p complex, no gene assigned.
- PAS_chr1-1_0341_M8_COP_coated [endoplasmic reticulum] => PAS_chr1-1_0341_M8_COP_coated [cytoplasm]. PAS_chr1-1_0341_M8_COPII_common_ERGLA_Sec12p_Sar1p_Sec23p_Sec24p_Erv29p COPII formation, no gene assigned.
- H2O [cytoplasm] + GTP [cytoplasm] + PAS_chr1-1_0341_M8_COP_coated [cytoplasm] => H+ [cytoplasm] + Phosphate [cytoplasm] + GDP [cytoplasm] + PAS_chr1-1_0341_M8 [Golgi]. PAS_chr1-1_0341_M8_COPII_common_ERGLA_Ypt1p_Uso1p_bug1p_Bet3p_Bet5p_Trs20p_Trs23p_Trs31p_Trs33p COPII fusion, no gene assigned.